Starch and sucrose metabolism in an organism or community that the file does not name
Subsystem of lane122s000533_bin.10.p (franciscozorrilla/soil_auxo), a genome-scale metabolic model of an organism or community that the file does not name. It holds 3 reactions and 4 genes.
The model file names no subsystems; reactions are grouped by the subsystem or pathway that their identifiers have in BiGG, VMH, KEGG or MetaCyc, so a group may be only a fragment of its pathway.

1. Beta-glucosidase (BGLA), EC 3.2.1.21, 3.2.1.74
   Cellobiose + H2O <=> 2 D-Glucose  (cytosol)
   Genes: NODE_1_length_1213536_cov_153_180221_139 or NODE_3_length_481257_cov_229_487344_288
   KEGG R00306, R06104; MetaNetX MNXR96241

2. Alpha glucosidase (MALT), EC 3.2.1.20
   H2O + Maltose => 2 D-Glucose  (cytosol)
   Genes: NODE_2_length_928667_cov_181_761190_96
   KEGG R00028; MetaNetX MNXR101350

3. Maltose phosphorylase (MPL), EC 2.4.1.8
   Maltose + Phosphate => Beta D Glucose 1 phosphate + D-Glucose  (cytosol)
   Genes: NODE_3_length_481257_cov_229_487344_50
   Rhea 21116, 21117; KEGG R01555, R06040; MetaNetX MNXR101717